One subsystem of Galagan2015 (erolkavvas/iEK1011_materials), a genome-scale metabolic model of Mycobacterium tuberculosis H37Rv: 16 reactions and 15 genes.

1. glucose-6-phosphate isomerase
   G6P ⇌ bDG6P  (cytoplasm)
   Genes: pgi [Rv0946c]

2. glucose-6-phosphate isomerase
   bDG6P ⇌ F6P  (cytoplasm)
   Genes: pgi [Rv0946c]

3. glucose-6-phosphate isomerase, pgi
   G6P ⇌ F6P  (cytoplasm)
   Genes: pgi [Rv0946c]

4. 6-phosphofructokinase, pfkA or pfkB
   ATP + F6P → FDP + ADP  (cytoplasm)
   Genes: pfkA [Rv3010c] or pfkB [Rv2029c]

5. fructose-bisphosphate aldolase
   FDP ⇌ DHAP + G3P  (cytoplasm)
   Genes: fba [Rv0363c]

6. triose-phosphate isomerase
   DHAP ⇌ G3P  (cytoplasm)
   Genes: tpi [Rv1438]

7. glyceraldehyde-3-phosphate dehydrogenase
   PI + G3P + NAD ⇌ NADH + 13PDG  (cytoplasm)
   Genes: gap [Rv1436]

8. phosphoglycerate kinase
   13PDG + ADP ⇌ ATP + 3PG  (cytoplasm)
   Genes: pgk [Rv1437]

9. phosphoglycerate mutase gpm2, gpm1
   3PG ⇌ 2PG  (cytoplasm)
   Genes: gpm2 [Rv3214] or gpm1 [Rv0489]

10. phosphopyruvate hydratase
   2PG ⇌ PEP  (cytoplasm)
   Genes: eno [Rv1023]

11. pyruvate kinase
   PEP + ADP → ATP + PYR  (cytoplasm)
   Genes: pykA [Rv1617]

12. pyruvate dehydrogenase (acetyl-transferring), E1 component, aceE
   LIPO + 0.001 THI + PYR → CO2 + ADLIPO  (cytoplasm)
   Genes: aceE [Rv2241]

13. dihydrolipoyllysine-residue acetyltransferase pdhC, E2 component of PDH
   COA + ADLIPO ⇌ ACCOA + DLIPO  (cytoplasm)
   Genes: dlaT [Rv2215]

14. dihydrolipoyl dehydrogenase lpdC, E3 component of PDH
   NAD + DLIPO ⇌ LIPO + NADH  (cytoplasm)
   Genes: lpdC [Rv0462]

15. Phosphofructokinase (phosphohexokinase) pfkB
   ATP + F6P → FDP + ADP  (cytoplasm)
   Genes: pfkB [Rv2029c]

16. phosphoglucomutase pgmA
   G6P ⇌ G1P  (cytoplasm)
   Genes: pgmA [Rv3068c]

Genes: pgi, pgmA, pfkA, pfkB, fba, tpi, gap, pgk, gpm2, gpm1, eno, pykA, aceE, dlaT, lpdC

Subsystem: Glycolysis